Organism: Homo sapiens
Category: Metabolite Pathway / Metabolic

Description
A triglyceride (TG, triacylglycerol, TAG, or triacylglyceride) is an ester derived from glycerol and three fatty acids. Triglycerides are the main constituents of body fat in humans and other animals, as well as vegetable fat. They are also present in the blood to enable the bidirectional transference of adipose fat and blood glucose from the liver, and are a major component of human skin oils. (Wikipedia) De novo biosynthesis of triglycerides is also known as the phosphatidic acid pathway, and it is mainly associated with the liver and adipose tissue. All membrane-localized enzymes are coloured dark green in the image. First, dihydroxyacetone phosphate (or glycerone phosphate) from glycolysis is used by the cytosolic enzyme glycerol-3-phosphate dehydrogenase [NAD(+)] to synthesize sn-glycerol 3-phosphate. Second, the mitochondrial outer membrane enzyme glycerol-3-phosphate acyltransferase esterifies an acyl-group to the sn-1 position of sn-glycerol 3-phosphate to form 1-acyl-sn-glycerol 3-phosphate (lysophosphatidic acid or LPA). The next three steps are localized to the endoplasmic reticulum membrane. The enzyme 1-acyl-sn-glycerol-3-phosphate acyltransferase converts LPA into phosphatidic acid (1,2-diacyl-sn-glycerol 3-phosphate) by esterifying an acyl-group to the sn-2 position of the glycerol backbone. Next, magnesium-dependent phosphatidate phosphatase catalyzes the conversion of phosphatidic acid into diacylglycerol. Last, the enzyme diacylglycerol O-acyltransferase synthesizes triacylglycerol from diacylglycerol and a fatty acyl-CoA.

Proteins
Glycerol-3-phosphate acyltransferase 1, mitochondrial (GPAM, Q9HCL2); Glycerol-3-phosphate dehydrogenase [NAD(+)], cytoplasmic (GPD1, P21695); 1-acyl-sn-glycerol-3-phosphate acyltransferase alpha (AGPAT1, Q99943); Diacylglycerol O-acyltransferase 1 (DGAT1, O75907); Phosphatidate phosphatase LPIN1 (LPIN1, Q14693)

Metabolites
Coenzyme A; DG(18:1(11Z)/20:5(5Z,8Z,11Z,14Z,17Z)/0:0); Dihydroxyacetone phosphate; Eicosapentaenoyl-CoA; Glycerol 3-phosphate; Hydrogen Ion; LPA(18:1(11Z)/0:0); Meadoyl-CoA; NAD; NADH; PA(18:1(11Z)/20:5(5Z,8Z,11Z,14Z,17Z)); Phosphate; TG(18:1(11Z)/20:5(5Z,8Z,11Z,14Z,17Z)/20:3(5Z,8Z,11Z)); Water; cis-Vaccenoyl-CoA

Reactions
1. NADH + Dihydroxyacetone phosphate + Hydrogen Ion => NAD + Glycerol 3-phosphate; catalysed by Glycerol-3-phosphate dehydrogenase [NAD(+)], cytoplasmic (GPD1)
2. Glycerol 3-phosphate + cis-Vaccenoyl-CoA => Coenzyme A + LPA(18:1(11Z)/0:0); catalysed by Glycerol-3-phosphate acyltransferase 1, mitochondrial (GPAM)
3. Eicosapentaenoyl-CoA + LPA(18:1(11Z)/0:0) => Coenzyme A + PA(18:1(11Z)/20:5(5Z,8Z,11Z,14Z,17Z)); catalysed by 1-acyl-sn-glycerol-3-phosphate acyltransferase alpha (AGPAT1)
4. Water + PA(18:1(11Z)/20:5(5Z,8Z,11Z,14Z,17Z)) => DG(18:1(11Z)/20:5(5Z,8Z,11Z,14Z,17Z)/0:0) + Phosphate; catalysed by Phosphatidate phosphatase LPIN1 (LPIN1)
5. DG(18:1(11Z)/20:5(5Z,8Z,11Z,14Z,17Z)/0:0) + Meadoyl-CoA => TG(18:1(11Z)/20:5(5Z,8Z,11Z,14Z,17Z)/20:3(5Z,8Z,11Z)) + Coenzyme A; catalysed by Diacylglycerol O-acyltransferase 1 (DGAT1)

Linked pathways
Glycolysis via Dihydroxyacetone phosphate

References
PMID 18238778, PMID 21873652, PMID 16214399, PMID 8944226, PMID 24549054, PMID 7772607, PMID 14702039, PMID 17974005

Pathway: De Novo Triacylglycerol Biosynthesis TG(18:1(11Z)/20:5(5Z,8Z,11Z,14Z,17Z)/20:3(5Z,8Z,11Z)) (SMP0022086, PW022961)